nitratereductionII(assimilatory), glutaminebiosynthesis, ammoniaassimilationcycleII, nitratereductionVI(assimilatory) in an organism or community that the file does not name
Subsystem of Core_model_1_0_0_alpha (Subasree514/Flux_Simulations), a genome-scale metabolic model of an organism or community that the file does not name. It holds 3 reactions.

- ATP + NH3 + L-Glutamate => L-Glutamine + H+ + Pi + ADP in the cytoplasm. GLUTAMINESYN-RXN:Glutamate--ammonia ligase (EC 6.3.1.2), no gene assigned.
- L-Glutamate + ATP + NH3 => Pi + H+ + L-Glutamine + ADP in the mitochondrion. GLUTAMINESYN-RXN:Glutamate--ammonia ligase (EC 6.3.1.2), no gene assigned.
- NH3 + ATP + L-Glutamate => ADP + H+ + Pi + L-Glutamine in the plastid. GLUTAMINESYN-RXN:Glutamate--ammonia ligase (EC 6.3.1.2), no gene assigned.